Pathway: Metabolic pathways - Salvia hispanica (chia) (part 10 of 13)
KEGG pathway shis01100
Organism: Salvia hispanica (chia) (Eukaryotes > Plants > Eudicots > Mint family)
Genes are placed on KEGG's reference pathway by orthology. The organism may not use every step.

Further reactions
  UMP <=> Uridine. UMP + H2O <=> Uridine + Orthophosphate (R00963, EC 3.1.3.5). Catalysed by 5'/3'-nucleotidase: 125192433, 125196473, 125205279, 125205280, 125222632.
  UMP <=> Uracil. UMP + Diphosphate <=> Uracil + 5-Phospho-alpha-D-ribose 1-diphosphate (R00966, EC 2.4.2.9). Catalysed by uracil phosphoribosyltransferase: 125206173, 125218938.
  UMP <=> Uridine. UTP + Uridine <=> UDP + UMP (R00967). Catalysed by uridine kinase: 125185537, 125188762, 125196917, 125199551, 125208922, 125216884, 125217705, UKL2.
  UMP <=> Uridine. GTP + Uridine <=> GDP + UMP (R00968, EC 2.7.1.48). Catalysed by uridine kinase: 125185537, 125188762, 125196917, 125199551, 125208922, 125216884, 125217705, UKL2.
  UMP <=> Uridine. ITP + Uridine <=> IDP + UMP (R00970). Catalysed by uridine kinase: 125185537, 125188762, 125196917, 125199551, 125208922, 125216884, 125217705, UKL2.
  UMP <=> Uridine. dGTP + Uridine <=> dGDP + UMP (R01880). Catalysed by uridine kinase: 125185537, 125188762, 125196917, 125199551, 125208922, 125216884, 125217705, UKL2.
  UMP <=> Uridine. dTTP + Uridine <=> dTDP + UMP (R02097). Catalysed by uridine kinase: 125185537, 125188762, 125196917, 125199551, 125208922, 125216884, 125217705, UKL2.
  UMP <=> Uridine. dCTP + Uridine <=> dCDP + UMP (R02327). Catalysed by uridine kinase: 125185537, 125188762, 125196917, 125199551, 125208922, 125216884, 125217705, UKL2.
  UMP <=> Uridine. dUTP + Uridine <=> dUDP + UMP (R02332). Catalysed by uridine kinase: 125185537, 125188762, 125196917, 125199551, 125208922, 125216884, 125217705, UKL2.
  Riboflavin <=> FMN. FMN + H2O <=> Riboflavin + Orthophosphate (R00548, EC 3.1.3.102, 3.1.3.2). Catalysed by tartrate-resistant acid phosphatase type 5: 125190969, 125196750, 125201027, 125209680, 125211973, 125223471, 125223472; FMN hydrolase / 5-amino-6-(5-phospho-D-ribitylamino)uracil phosphatase: FHY1; riboflavin kinase / FMN hydrolase: FMN/FHY, 125190342.
  FAD <=> FMN. FAD + H2O <=> AMP + FMN (R00160, EC 3.6.1.18, 3.6.1.9). Catalysed by ectonucleotide pyrophosphatase/phosphodiesterase family member 1/3: 125190153, 125193412; ADP-ribose/FAD diphosphatase: 125187533, 125213722.
  Thiamin diphosphate <=> Thiamin monophosphate. Thiamin diphosphate + H2O <=> Thiamin monophosphate + Orthophosphate (R00615, EC 3.6.1.15, 3.6.1.-). Catalysed by nucleoside-triphosphatase: 125215518; ribosome biogenesis GTPase / thiamine phosphate phosphatase: EMB1688.
  Thiamin diphosphate <=> Thiamin triphosphate. Thiamin diphosphate + ADP <=> Thiamin triphosphate + AMP (R11319, EC 2.7.4.3). Catalysed by adenylate kinase: 125186074, 125194382, 125195875, 125199408, 125200985, ADK, 125210655, 125210770, 125214431, 125218268.
  1-Phosphatidyl-D-myo-inositol <=> Inositol 1-phosphate. 1-Phosphatidyl-D-myo-inositol + H2O <=> Inositol 1-phosphate + 1,2-Diacyl-sn-glycerol (R03332, EC 3.1.4.11, 3.1.4.3). Catalysed by phospholipase C: 125186867, NPC2 (125188758), NPC1 (125200788), 125202083, 125202640, 125223990; phosphatidylinositol phospholipase C, delta: 125185400, 125190980, 125201456, 125202222, 125210768, 125211766, 125223642.
  Inositol 1-phosphate <=> myo-Inositol. Inositol 1-phosphate + H2O <=> myo-Inositol + Orthophosphate (R01185, EC 3.1.3.25). Catalysed by myo-inositol-1(or 4)-monophosphatase: IMPL1; inositol-phosphate phosphatase / L-galactose 1-phosphate phosphatase: 125193985, 125201273; inositol-phosphate phosphatase / L-galactose 1-phosphate phosphatase / histidinol-phosphatase: IMPL2.
  myo-Inositol + CDP-diacylglycerol <=> 1-Phosphatidyl-D-myo-inositol. CDP-diacylglycerol + myo-Inositol <=> CMP + 1-Phosphatidyl-D-myo-inositol (R01802, EC 2.7.8.11). Catalysed by CDP-diacylglycerol--inositol 3-phosphatidyltransferase: 125200569, PIS2 (125214226).
  1-Phosphatidyl-D-myo-inositol <=> 1-Phosphatidyl-1D-myo-inositol 3-phosphate. ATP + 1-Phosphatidyl-D-myo-inositol <=> ADP + 1-Phosphatidyl-1D-myo-inositol 3-phosphate (R03362, EC 2.7.1.137). Catalysed by phosphatidylinositol 3-kinase: 125191346, 125193991.
  1-Phosphatidyl-D-myo-inositol <=> 1-Phosphatidyl-1D-myo-inositol 3-phosphate. 1-Phosphatidyl-1D-myo-inositol 3-phosphate + H2O <=> 1-Phosphatidyl-D-myo-inositol + Orthophosphate (R03363, EC 3.1.3.67). Catalysed by phosphatidylinositol-3,4,5-trisphosphate 3-phosphatase and dual-specificity protein phosphatase PTEN: 125193879, 125195833, PTEN1 (125205131), 125224075.
  1-Phosphatidyl-D-myo-inositol <=> 1-Phosphatidyl-1D-myo-inositol 4-phosphate. 1-Phosphatidyl-1D-myo-inositol 4-phosphate + H2O <=> 1-Phosphatidyl-D-myo-inositol + Orthophosphate (R11680, EC 3.1.3.-). Catalysed by phosphatidylinositol 4-phosphatase: 125202706, ATSAC1B (125216504), SAC8 (125222489).
  (GlcN)1 (Ino(acyl)-P)1 (Man)4 (EtN)1 (P)1 <=> (GlcN)1 (Ino(acyl)-P)1 (Man)4 (EtN)2 (P)2. Phosphatidylethanolamine + G00140 <=> 1,2-Diacyl-sn-glycerol + G00141 (R05923, EC 2.7.-.-). Catalysed by GPI ethanolamine phosphate transferase 2/3 subunit F: 125187239; GPI ethanolamine phosphate transferase 3 subunit O: 125218624.
  (GlcN)1 (Ino(acyl)-P)1 (Man)4 (EtN)2 (P)2 <=> (GlcN)1 (Ino(acyl)-P)1 (Man)4 (EtN)3 (P)3. Phosphatidylethanolamine + G00141 <=> 1,2-Diacyl-sn-glycerol + G00151 (R05924, EC 2.7.-.-). Catalysed by GPI ethanolamine phosphate transferase 2/3 subunit F: 125187239; ethanolamine phosphate transferase 2 subunit G: 125201631.
  Menaquinone <=> Menaquinol. Menaquinone + H+ + NADH <=> Menaquinol + NAD+ (R02964, EC 1.6.5.2). Catalysed by NAD(P)H dehydrogenase (quinone): 125200789, 125206751, 125209441, FQR1 (125210453), 125215097, 125220219.
  2-Polyprenyl-6-methoxyphenol <=> 2-Polyprenyl-6-methoxy-1,4-benzoquinone. 2-Polyprenyl-6-methoxyphenol + Oxygen <=> 2-Polyprenyl-6-methoxy-1,4-benzoquinone + H2O (R08773, EC 1.14.13.-). Catalysed by 4-hydroxy-3-polyprenylbenzoate 5-hydroxylase / 2-methoxy-6-polyprenylphenol 4-hydroxylase: 125196111.
  2-Polyprenyl-6-methoxy-1,4-benzoquinone <=> 2-Polyprenyl-3-methyl-6-methoxy-1,4-benzoquinone. 2-Polyprenyl-6-methoxy-1,4-benzoquinone + S-Adenosyl-L-methionine <=> 2-Polyprenyl-3-methyl-6-methoxy-1,4-benzoquinone + S-Adenosyl-L-homocysteine (R08774). Catalysed by 2-methoxy-6-polyprenyl-1,4-benzoquinol methylase: 125188813.
  L-Homocysteine <=> L-Methionine. S-Methyl-L-methionine + L-Homocysteine <=> 2 L-Methionine (R11063, EC 2.1.1.10). Catalysed by homocysteine S-methyltransferase: 125197508, HMT-1 (125214855), HMT2 (125222041).
  UDP-N-acetylmuramoyl-L-alanyl-D-glutamyl-6-carboxy-L-lysyl-D-alanyl-D-alanine <=> Undecaprenyl-diphospho-N-acetylmuramoyl-L-alanyl-D-glutamyl-meso-2,6-diaminopimeloyl-D-alanyl-D-alanine. UDP-N-acetylmuramoyl-L-alanyl-D-glutamyl-6-carboxy-L-lysyl-D-alanyl-D-alanine + di-trans,poly-cis-Undecaprenyl phosphate <=> UMP + Undecaprenyl-diphospho-N-acetylmuramoyl-L-alanyl-D-glutamyl-meso-2,6-diaminopimeloyl-D-alanyl-D-alanine (R05630, EC 2.7.8.13). Catalysed by phospho-N-acetylmuramoyl-pentapeptide-transferase: TRANS11 (125186022).
  Undecaprenyl-diphospho-N-acetylmuramoyl-L-alanyl-D-glutamyl-meso-2,6-diaminopimeloyl-D-alanyl-D-alanine <=> Undecaprenyl-diphospho-N-acetylmuramoyl-(N-acetylglucosamine)-L-alanyl-D-glutamyl-meso-2,6-diaminopimeloyl-D-alanyl-D-alanine. Undecaprenyl-diphospho-N-acetylmuramoyl-L-alanyl-D-glutamyl-meso-2,6-diaminopimeloyl-D-alanyl-D-alanine + UDP-N-acetyl-alpha-D-glucosamine <=> Undecaprenyl-diphospho-N-acetylmuramoyl-(N-acetylglucosamine)-L-alanyl-D-glutamyl-meso-2,6-diaminopimeloyl-D-alanyl-D-alanine + UDP (R05032, EC 2.4.1.227). Catalysed by UDP-N-acetylglucosamine--N-acetylmuramyl-(pentapeptide) pyrophosphoryl-undecaprenol N-acetylglucosamine transferase: 125211349.
  UDP-glucose <=> D-Glucose 1-phosphate. UDP-glucose + H2O <=> UMP + D-Glucose 1-phosphate (R00287, EC 3.6.1.9). Catalysed by ectonucleotide pyrophosphatase/phosphodiesterase family member 1/3: 125190153, 125193412.
  Sucrose <=> D-Glucose + D-Fructose. Sucrose + H2O <=> D-Fructose + D-Glucose (R00801, EC 3.2.1.20, 3.2.1.26). Catalysed by alpha-glucosidase: 125208466; beta-fructofuranosidase: 125190137, 125203708, 125207264, 125215274, 125222102.
  alpha,alpha-Trehalose <=> D-Glucose. alpha,alpha-Trehalose + H2O <=> 2 D-Glucose (R00010, EC 3.2.1.28). Catalysed by alpha,alpha-trehalase: TRE1 (125192211).
  UDP-glucose <=> Sucrose. UDP-glucose + D-Fructose <=> UDP + Sucrose (R00806, EC 2.4.1.13). Catalysed by sucrose synthase: 125188776, 125193215, 125213509, 125214739.
  UDP-glucose <=> alpha,alpha'-Trehalose 6-phosphate. UDP-glucose + alpha-D-Glucose 6-phosphate <=> UDP + alpha,alpha'-Trehalose 6-phosphate (R02737, EC 2.4.1.15). Catalysed by trehalose 6-phosphate synthase/phosphatase: 125186221, TPS11 (125188456), 125190133, 125194164, 125194453, 125196051, 125206583, 125206584, TPS8 (125207828), 125212266, 125213135, TPS5 (125214114), 125220468.
  alpha,alpha'-Trehalose 6-phosphate <=> alpha,alpha-Trehalose. alpha,alpha'-Trehalose 6-phosphate + H2O <=> alpha,alpha-Trehalose + Orthophosphate (R02778, EC 3.1.3.12). Catalysed by trehalose 6-phosphate phosphatase: 125190277, 125201617, 125206822, 125214841, 125215629, 125217162, 125223234; trehalose 6-phosphate synthase/phosphatase: 125186221, TPS11, 125190133, 125194164, 125194453, 125196051, 125206583, 125206584, TPS8, 125212266, 125213135, TPS5, 125220468.
  Cellobiose <=> D-Glucose. Cellobiose + H2O <=> 2 D-Glucose (R00306, EC 3.2.1.21). Catalysed by beta-glucosidase: 125188555, 125202586, 125206086, BGLU40, 125211420, 125213451; beta-glucosidase: 125186084, 125186158, 125188449, 125189033, 125201096, 125208177, 125214096, 125214871, 125215772, 125218487, 125221691, 125222516, 125222700; beta-glucosidase: 125193650, 125211001, 125211391.
  Cellulose <=> Cellodextrin. Cellulose + H2O <=> Cellulose + Cellodextrin (R11307, EC 3.2.1.4). Catalysed by endoglucanase: 125186819, 125189784, 125189785, 125195836, GH9A1 (125196578), 125202602, 125203478, 125204006, 125204607, 125204892, 125205012, 125208967, GH9A4 (125209170), 125209819, 125209820, 125211073, GH9C2 (125213007), KOR2 (125213330), 125214138, 125214145, 125214154, 125214162, 125214168, 125214220, 125214515, 125216657, 125216715, 125221187, 125224263.
  Cellodextrin <=> Cellobiose. Cellodextrin + (n-2) H2O <=> (n-2) D-Glucose + Cellobiose (R02887, EC 3.2.1.21). Catalysed by beta-glucosidase: 125188555, 125202586, 125206086, BGLU40, 125211420, 125213451; beta-glucosidase: 125186084, 125186158, 125188449, 125189033, 125201096, 125208177, 125214096, 125214871, 125215772, 125218487, 125221691, 125222516, 125222700; beta-glucosidase: 125193650, 125211001, 125211391.
  Cellodextrin <=> Cellobiose (R11308, EC 3.2.1.4). Catalysed by endoglucanase: 125186819, 125189784, 125189785, 125195836, GH9A1, 125202602, 125203478, 125204006, 125204607, 125204892, 125205012, 125208967, GH9A4, 125209819, 125209820, 125211073, GH9C2, KOR2, 125214138, 125214145, 125214154, 125214162, 125214168, 125214220, 125214515, 125216657, 125216715, 125221187, 125224263.
  1,3-beta-D-Glucan <=> D-Glucose. 1,3-beta-D-Glucan + H2O <=> D-Glucose + 1,3-beta-D-Glucan (R00308, EC 3.2.1.39). Catalysed by glucan endo-1,3-beta-glucosidase 1/2/3: 125204340, 125210740, 125211235, 125211648, 125222936; glucan endo-1,3-beta-glucosidase 4: 125192524, 125199228; glucan endo-1,3-beta-glucosidase 5/6: 125213529, 125214321.
  beta-D-Glucoside <=> D-Glucose. beta-D-Glucoside + H2O <=> D-Glucose + ROH (R03527, EC 3.2.1.21). Catalysed by beta-glucosidase: 125188555, 125202586, 125206086, BGLU40, 125211420, 125213451; beta-glucosidase: 125186084, 125186158, 125188449, 125189033, 125201096, 125208177, 125214096, 125214871, 125215772, 125218487, 125221691, 125222516, 125222700; beta-glucosidase: 125193650, 125211001, 125211391.
  UDP-glucuronate <=> UDP-apiose. UDP-glucuronate <=> UDP-apiose + CO2 (R01386). Catalysed by UDP-apiose/xylose synthase: 125185158, 125211530, 125214329, 125221225.
  D-Glucuronolactone <=> D-Glucarate. D-Glucuronolactone + NAD+ + 2 H2O <=> D-Glucarate + NADH + H+ (R02957, EC 1.2.1.3). Catalysed by aldehyde dehydrogenase (NAD+): 125201933, ALDH2B7, 125204180, 125209037, ALDH3F1, 125214559, 125220705, 125221212, 125221214, 125221545, 125222771, 125223625; aldehyde dehydrogenase family 7 member A1: 125207407, 125208530.
  (GlcNAc)3 (LFuc)1 (Man)3 (Asn)1 <=> (GlcNAc)3 (LFuc)2 (Man)3. GDP-L-fucose + G10770 <=> GDP + G05477 (R11318, EC 2.4.1.214). Catalysed by glycoprotein 3-alpha-L-fucosyltransferase: FUT11 (125217672), 125220206.
  (GlcNAc)4 (Man)3 (Asn)1 <=> (GlcNAc)4 (Man)3 (Xyl)1 (Asn)1. UDP-D-xylose + G00015 <=> UDP + G00179 (R06016, EC 2.4.2.38). Catalysed by glycoprotein 2-beta-D-xylosyltransferase: 125195916, 125214850.
  (GlcNAc)4 (Man)3 (Xyl)1 (Asn)1 <=> (GlcNAc)4 (LFuc)1 (Man)3 (Xyl)1 (Asn)1. GDP-L-fucose + G00179 <=> GDP + G13056 (R09318, EC 2.4.1.214). Catalysed by glycoprotein 3-alpha-L-fucosyltransferase: FUT11, 125220206.
  Indole-3-acetaldehyde <=> Indole-3-acetate. Indole-3-acetaldehyde + NAD+ + H2O <=> Indole-3-acetate + NADH + H+ (R02678, EC 1.2.1.3). Catalysed by aldehyde dehydrogenase (NAD+): 125201933, ALDH2B7, 125204180, 125209037, ALDH3F1, 125214559, 125220705, 125221212, 125221214, 125221545, 125222771, 125223625; aldehyde dehydrogenase family 7 member A1: 125207407, 125208530.
  Indolepyruvate <=> Indole-3-acetate. Indolepyruvate + NADPH + H+ + Oxygen <=> Indole-3-acetate + NADP+ + H2O + CO2 (R10181, EC 1.14.13.168). Catalysed by indole-3-pyruvate monooxygenase: 125187811, 125189672, 125190079, 125195280, 125197132, 125197220, 125203090, 125208414, 125211436, 125212420, 125216262, 125216721, 125219922.
  (Indol-3-yl)acetamide <=> Indole-3-acetate. (Indol-3-yl)acetamide + H2O <=> Indole-3-acetate + Ammonia (R03096, EC 3.5.1.4). Catalysed by amidase: 125190782, AMI1.
  Indolylmethylthiohydroximate <=> Indolylmethyl-desulfoglucosinolate. Indolylmethylthiohydroximate + UDP-glucose <=> Indolylmethyl-desulfoglucosinolate + UDP (R08164, EC 2.4.1.195). Catalysed by N-hydroxythioamide S-beta-glucosyltransferase: UGT74B1 (125205543).
  L-Tryptophan <=> Indolepyruvate. L-Tryptophan + Pyruvate <=> Indolepyruvate + L-Alanine (R10180, EC 2.6.1.99). Catalysed by L-tryptophan---pyruvate aminotransferase: 125185903, 125191290, 125206792, 125206793, 125207079, 125208068, 125208614, 125210496, 125210498.
  3,4-Dihydroxy-L-phenylalanine <=> L-Tyrosine. Oxygen + 2 L-Tyrosine <=> 2 3,4-Dihydroxy-L-phenylalanine (R00031, EC 1.10.3.1). Catalysed by polyphenol oxidase: 125191982, 125200809, 125200810, 125202666, 125203561, 125203810, 125207045, 125207049, 125208008, 125208524.
  3,4-Dihydroxy-L-phenylalanine <=> Dopaquinone. Oxygen + 2 3,4-Dihydroxy-L-phenylalanine <=> 2 Dopaquinone + 2 H2O (R00045, EC 1.10.3.1). Catalysed by polyphenol oxidase: 125191982, 125200809, 125200810, 125202666, 125203561, 125203810, 125207045, 125207049, 125208008, 125208524.
  3-Hydroxyanthranilate <=> Cinnavalininate. 2 3-Hydroxyanthranilate + 4 Oxygen <=> Cinnavalininate + 2 Superoxide + 2 Hydrogen peroxide + 2 H+ (R02670, EC 1.11.1.6). Catalysed by catalase: 125201192, 125217835, 125219009.
  Nicotinate D-ribonucleotide <=> Nicotinate. Nicotinate D-ribonucleotide + Diphosphate + ADP + Orthophosphate <=> Nicotinate + 5-Phospho-alpha-D-ribose 1-diphosphate + ATP + H2O + H+ (R01724, EC 6.3.4.21). Catalysed by nicotinate phosphoribosyltransferase: NAPRT1 (125201905), 125202320.
  Nicotinate <=> Nicotinamide. Nicotinamide + H2O <=> Nicotinate + Ammonia (R01268, EC 3.5.1.19). Catalysed by nicotinamidase: 125196657.
  Nicotinate D-ribonucleotide <=> Deamino-NAD+. Deamino-NAD+ + H2O <=> AMP + Nicotinate D-ribonucleotide (R03004, EC 3.6.1.22, 3.6.1.9). Catalysed by ectonucleotide pyrophosphatase/phosphodiesterase family member 1/3: 125190153, 125193412; NAD+ diphosphatase: NUDX19 (125216701).
  Nicotinate D-ribonucleotide <=> Nicotinate D-ribonucleoside. Nicotinate D-ribonucleotide + H2O <=> Nicotinate D-ribonucleoside + Orthophosphate (R03346, EC 3.1.3.5, 3.1.3.-). Catalysed by 5'/3'-nucleotidase: 125192433, 125196473, 125205279, 125205280, 125222632; pyrimidine and pyridine-specific 5'-nucleotidase: 125186564, 125209034.
  Nicotinate D-ribonucleoside <=> Nicotinate. Nicotinate D-ribonucleoside + H2O <=> Nicotinate + D-Ribose (R10046, EC 3.2.2.3). Catalysed by uridine nucleosidase: URH1, 125222213.
  NAD+ <=> NADP+. ATP + NAD+ <=> ADP + NADP+ (R00104, EC 2.7.1.23). Catalysed by NAD+ kinase: NADK1 (125201093), NADK3 (125206960), NADK2 (125218629).
  NAD+ <=> Nicotinamide. NAD+ + Histone N6-acetyl-L-lysine + H2O <=> Nicotinamide + Histone-L-lysine + O-Acetyl-ADP-ribose + H+ (R10633, EC 2.3.1.286). Catalysed by NAD-dependent protein deacetylase/lipoamidase sirtuin 4: SRT2 (125207238); NAD-dependent protein deacetylase sirtuin 6: SRT1 (125187031).
  NAD+ <=> Nicotinamide. NAD+ + Protein N6-acetyl-L-lysine + H2O <=> Nicotinamide + Protein lysine + O-Acetyl-ADP-ribose + H+ (R10634, EC 2.3.1.286). Catalysed by NAD-dependent protein deacetylase/lipoamidase sirtuin 4: SRT2; NAD-dependent protein deacetylase sirtuin 6: SRT1.
  dGDP <=> dGTP. dGTP + Pyruvate <=> dGDP + Phosphoenolpyruvate (R01858, EC 2.7.1.40). Catalysed by pyruvate kinase: 125192408, 125201036, 125208465, PKP3, 125210941, 125211458, 125211536, 125211537, 125211983, 125214039, 125215582, 125216158, PKP-BETA1, 125223222, PKP-ALPHA, 125223895.
  dGDP <=> dGMP. ATP + dGMP <=> ADP + dGDP (R02090, EC 2.7.4.8). Catalysed by guanylate kinase: 125188395, AGK2, 125213111, 125217877.
  dCDP <=> dCMP. ATP + dCMP <=> ADP + dCDP (R01665, EC 2.7.4.14). Catalysed by UMP-CMP kinase: 125186989, 125192383, 125210368, 125212347, 125218493, 125218610.
  dCDP <=> dCMP. dCDP + H2O <=> dCMP + Orthophosphate (R01667, EC 3.6.1.12). Catalysed by dCTP diphosphatase: 125219565.
  Links Enzyme N6-(lipoyl)lysine + 4-Methyl-2-oxopentanoate and [Dihydrolipoyllysine-residue (2-methylpropanoyl)transferase] S-(3-methylbutanoyl)dihydrolipoyllysine. 4-Methyl-2-oxopentanoate + Enzyme N6-(lipoyl)lysine <=> [Dihydrolipoyllysine-residue (2-methylpropanoyl)transferase] S-(3-methylbutanoyl)dihydrolipoyllysine + CO2 (R01702, EC 1.2.4.4). Catalysed by 2-oxoisovalerate dehydrogenase E1 component subunit alpha: 125205533, 125208179, 125222931; 2-oxoisovalerate dehydrogenase E1 component subunit beta: 125215088.
  (22S)-22-Hydroxycampest-4-en-3-one <=> Campest-4-en-3-one. Campest-4-en-3-one + Oxygen + [Reduced NADPH---hemoprotein reductase] <=> (22S)-22-Hydroxycampest-4-en-3-one + [Oxidized NADPH---hemoprotein reductase] + H2O (R07452, EC 1.14.14.178). Catalysed by steroid 22S-hydroxylase: 125194913, 125196523, 125202713.
  22alpha-Hydroxy-5alpha-campestan-3-one <=> 5alpha-Campestan-3-one. 5alpha-Campestan-3-one + Oxygen + [Reduced NADPH---hemoprotein reductase] <=> 22alpha-Hydroxy-5alpha-campestan-3-one + [Oxidized NADPH---hemoprotein reductase] + H2O (R07453, EC 1.14.14.178). Catalysed by steroid 22S-hydroxylase: 125194913, 125196523, 125202713.
  5alpha-Campestan-3-one <=> Campest-4-en-3-one. Campest-4-en-3-one + NADPH + H+ <=> 5alpha-Campestan-3-one + NADP+ (R07429, EC 1.3.1.22). Catalysed by steroid 5-alpha-reductase: DET2.
  6-Deoxoteasterone <=> 6-Deoxocathasterone. 6-Deoxocathasterone + Oxygen <=> 6-Deoxoteasterone + H2O (R07448, EC 1.14.-.-). Catalysed by 3-epi-6-deoxocathasterone 23-monooxygenase: 125207580, CYP90D1.
  3-Dehydro-6-deoxoteasterone <=> 6-Deoxoteasterone. 6-Deoxoteasterone + [Reduced NADPH---hemoprotein reductase] + Oxygen <=> 3-Dehydro-6-deoxoteasterone + [Oxidized NADPH---hemoprotein reductase] + 2 H2O (R12965, EC 1.14.19.79). Catalysed by 3beta,22alpha-dihydroxysteroid 3-dehydrogenase: 125206039, 125221189.
  1,4-beta-D-Mannan <=> D-Mannose. 1,4-beta-D-Mannan + (n-1) H2O <=> n D-Mannose (R01332, EC 3.2.1.78). Catalysed by mannan endo-1,4-beta-mannosidase: 125186393, 125189041, MAN2 (125191839), 125202174, 125206761, MAN7 (125211849), 125220489, 125221504, MAN6 (125221592).
  GDP-mannose <=> GDP-L-gulose (R07672, EC 5.1.3.18). Catalysed by GDP-D-mannose 3', 5'-epimerase: 125197419, 125200081, 125200143, 125202055.
  GDP-L-gulose <=> GDP-L-galactose (R07673, EC 5.1.3.-). Catalysed by GDP-D-mannose 3', 5'-epimerase: 125197419, 125200081, 125200143, 125202055.
  Ascorbate <=> Dehydroascorbate. Oxygen + 2 Ascorbate <=> 2 Dehydroascorbate + 2 H2O (R00068, EC 1.10.3.3). Catalysed by L-ascorbate oxidase: 125186118, 125189250, 125211226, 125211227, 125213332, 125216740, 125224463.
  Ascorbate <=> Monodehydroascorbate. NAD+ + 2 Ascorbate <=> NADH + 2 Monodehydroascorbate + H+ (R00095, EC 1.6.5.4). Catalysed by monodehydroascorbate reductase (NADH): 125208390, 125211769, MDAR4 (125212907), MDAR6 (125215519).
  Ascorbate <=> Dehydroascorbate. Ascorbate + Hydrogen peroxide <=> Dehydroascorbate + 2 H2O (R00644, EC 1.11.1.11). Catalysed by L-ascorbate peroxidase: APX3 (125190377), TAPX (125207187), APX6 (125209145), 125213249, 125214777, APX2 (125218919), 125223599.
  Ascorbate <=> Dehydroascorbate. Dehydroascorbate + 2 Glutathione <=> Glutathione disulfide + Ascorbate (R01108, EC 1.8.5.1). Catalysed by glutathione dehydrogenase/transferase: 125201649, 125209964, 125211838.
  Ascorbate <=> Monodehydroascorbate. 2 Ascorbate + Hydrogen peroxide <=> 2 Monodehydroascorbate + 2 H2O (R09540, EC 1.11.1.11). Catalysed by L-ascorbate peroxidase: APX3, TAPX, APX6, 125213249, 125214777, APX2, 125223599.
  Formate <=> CO2. Formate + NAD+ <=> H+ + CO2 + NADH (R00519, EC 1.17.1.9). Catalysed by formate dehydrogenase: FDH (125199136).
  Oxalate <=> Oxalyl-CoA. ATP + Oxalate + CoA <=> AMP + Diphosphate + Oxalyl-CoA (R01558, EC 6.2.1.8). Catalysed by oxalate---CoA ligase: 125186398, 125213895.
  4-Guanidinobutanamide <=> 4-Guanidinobutanoate. 4-Guanidinobutanamide + H2O <=> 4-Guanidinobutanoate + Ammonia (R03180, EC 3.5.1.4). Catalysed by amidase: 125190782, AMI1.
  Indole <=> L-Tryptophan. L-Serine + Indole <=> L-Tryptophan + H2O (R00674, EC 4.2.1.20). Catalysed by tryptophan synthase alpha chain: 125200623, 125223319; tryptophan synthase beta chain: 125195784, 125223033; tryptophan synthase beta chain: TSBTYPE2.
  Pyridoxal phosphate <=> Pyridoxamine phosphate. Pyridoxamine phosphate + H2O + Oxygen <=> Pyridoxal phosphate + Ammonia + Hydrogen peroxide (R00277, EC 1.4.3.5). Catalysed by pyridoxamine 5'-phosphate oxidase: 125209679.
  Pyridoxamine phosphate <=> Pyridoxamine. ATP + Pyridoxamine <=> ADP + Pyridoxamine phosphate (R02493, EC 2.7.1.35). Catalysed by pyridoxine kinase: 125200102, 125210976.
  Pyridoxamine phosphate <=> Pyridoxamine. Pyridoxamine + Orthophosphate <=> Pyridoxamine phosphate + H2O (R02494, EC 3.1.3.74). Catalysed by pyridoxal phosphate phosphatase PHOSPHO2: 125196413, 125197895, 125201754, 125205235, 125208613.
  D-Gluconic acid <=> 6-Phospho-D-gluconate. ATP + D-Gluconic acid <=> ADP + 6-Phospho-D-gluconate (R01737, EC 2.7.1.12). Catalysed by gluconokinase: 125205768.
  O-Phospho-L-serine <=> L-Cysteine. O-Phospho-L-serine + Hydrogen sulfide <=> L-Cysteine + Orthophosphate (R07274, EC 2.5.1.47). Catalysed by cysteine synthase: 125199746, 125201426, 125222370, 125222397, 125222839, 125223938.
  N-Formyl-4-amino-5-aminomethyl-2-methylpyrimidine <=> 4-Amino-5-aminomethyl-2-methylpyrimidine. N-Formyl-4-amino-5-aminomethyl-2-methylpyrimidine + H2O <=> 4-Amino-5-aminomethyl-2-methylpyrimidine + Formate (R11313, EC 3.5.1.-). Catalysed by formylaminopyrimidine deformylase / aminopyrimidine aminohydrolase: 125201681.
  4-Amino-5-aminomethyl-2-methylpyrimidine <=> 4-Amino-5-hydroxymethyl-2-methylpyrimidine. 4-Amino-5-aminomethyl-2-methylpyrimidine + H2O <=> 4-Amino-5-hydroxymethyl-2-methylpyrimidine + Ammonia (R09993, EC 3.5.99.-). Catalysed by formylaminopyrimidine deformylase / aminopyrimidine aminohydrolase: 125201681; thiamine phosphate phosphatase / amino-HMP aminohydrolase: 125203559, 125215734.
  Androstenedione <=> 5alpha-Androstane-3,17-dione. 5alpha-Androstane-3,17-dione + NADP+ <=> Androstenedione + NADPH + H+ (R10242, EC 1.3.1.22). Catalysed by 3-oxo-5-alpha-steroid 4-dehydrogenase 3 / polyprenol reductase: 125201762.
  Estrone <=> Estradiol-17beta. Estradiol-17beta + NAD+ <=> Estrone + NADH + H+ (R02352, EC 1.1.1.62). Catalysed by 17beta-estradiol 17-dehydrogenase / very-long-chain 3-oxoacyl-CoA reductase: 125195710, 125204579, 125208153.
  Estriol <=> 16alpha-Hydroxyestrone. Estriol + NAD+ <=> 16alpha-Hydroxyestrone + NADH + H+ (R04681, EC 1.1.1.62). Catalysed by 17beta-estradiol 17-dehydrogenase / very-long-chain 3-oxoacyl-CoA reductase: 125195710, 125204579, 125208153.
  Estriol <=> 16alpha-Hydroxyestrone. Estriol + NADP+ <=> 16alpha-Hydroxyestrone + NADPH + H+ (R04682, EC 1.1.1.62). Catalysed by 17beta-estradiol 17-dehydrogenase / very-long-chain 3-oxoacyl-CoA reductase: 125195710, 125204579, 125208153.
  Estrone <=> Estradiol-17beta. Estradiol-17beta + NADP+ <=> Estrone + NADPH + H+ (R02353, EC 1.1.1.62). Catalysed by 17beta-estradiol 17-dehydrogenase / very-long-chain 3-oxoacyl-CoA reductase: 125195710, 125204579, 125208153.
  Thymidine <=> dTMP. ATP + Thymidine <=> ADP + dTMP (R01567, EC 2.7.1.21). Catalysed by thymidine kinase: 125209472, 125216276.
  dTMP <=> dTDP. dTDP + H2O <=> dTMP + Orthophosphate (R02092, EC 3.6.1.5). Catalysed by apyrase: 125206036; apyrase: 125208593, 125217806, 125221221, 125221231, 125222774.
  dTDP <=> dTTP. dTTP + H2O <=> dTDP + Orthophosphate (R02095, EC 3.6.1.5). Catalysed by apyrase: 125206036; apyrase: 125208593, 125217806, 125221221, 125221231, 125222774.
  dTTP <=> dTMP. dTTP + H2O <=> dTMP + Diphosphate (R11323, EC 3.6.1.9). Catalysed by ectonucleotide pyrophosphatase/phosphodiesterase family member 1/3: 125190153, 125193412.
  Thymidine <=> dTMP. dTMP + H2O <=> Thymidine + Orthophosphate (R01569, EC 3.1.3.5, 3.1.3.89). Catalysed by 5'/3'-nucleotidase: 125192433, 125196473, 125205279, 125205280, 125222632; 5'-deoxynucleotidase: 125195686, 125215458.
  8-Amino-7-oxononanoate <=> 7,8-Diaminononanoate. Spermidine + 8-Amino-7-oxononanoate <=> N-(3-Aminopropyl)-4-aminobutanal + 7,8-Diaminononanoate (R13517, EC 2.6.1.127). Catalysed by bifunctional dethiobiotin synthetase / spermidine---8-amino-7-oxononanoate transaminase: BIO1.
  7,8-Diaminononanoate <=> 8-Amino-7-(carboxyamino)nonanoate. 7,8-Diaminononanoate + CO2 <=> 8-Amino-7-(carboxyamino)nonanoate (R12933, EC 6.3.3.3). Catalysed by bifunctional dethiobiotin synthetase / spermidine---8-amino-7-oxononanoate transaminase: BIO1.
  Biotin <=> Biotinyl-5'-AMP. ATP + Biotin <=> Diphosphate + Biotinyl-5'-AMP (R01074, EC 6.3.4.10, 6.3.4.11, 6.3.4.15, 6.3.4.9). Catalysed by biotin---protein ligase: 125197468, 125221333.
  Biotinyl-5'-AMP <=> Holo-[carboxylase]. Biotinyl-5'-AMP + Apo-[carboxylase] <=> AMP + Holo-[carboxylase] (R05145, EC 6.3.4.10, 6.3.4.11, 6.3.4.15, 6.3.4.9). Catalysed by biotin---protein ligase: 125197468, 125221333.
  Allantoate <=> (S)-Ureidoglycine. Allantoate + H2O <=> (S)-Ureidoglycine + Ammonia + CO2 (R02423, EC 3.5.3.9). Catalysed by allantoate deiminase: 125206887.
  (S)-Ureidoglycine <=> (S)-Ureidoglycolate. (S)-Ureidoglycine + H2O <=> (S)-Ureidoglycolate + Ammonia (R05554, EC 3.5.3.26). Catalysed by (S)-ureidoglycine aminohydrolase: UGLYAH (125193899).
  (S)-Ureidoglycolate <=> Ammonia + Glyoxylate. (S)-Ureidoglycolate + H2O <=> Glyoxylate + 2 Ammonia + CO2 (R00469, EC 3.5.1.116). Catalysed by ureidoglycolate amidohydrolase: UAH (125203543).
  Urea <=> HCO3-. Urea + 2 H2O <=> HCO3- + 2 Ammonia (R13420, EC 3.5.1.5). Catalysed by urease: URE (125208219).
  HCO3- <=> CO2. HCO3- + H+ <=> CO2 + H2O (R10092, EC 4.2.1.1). Catalysed by carbonic anhydrase: 125185549, 125200540, 125205243, 125205695, 125212098, 125213958, 125223210; carbonic anhydrase: 125185565, 125189889, 125190624, 125202068, 125207489, 125210440, 125211091, 125212255, 125221003, 125223609, 125224089.
  ADP-glucose <=> D-Glucose 1-phosphate. ADP-glucose + H2O <=> AMP + D-Glucose 1-phosphate (R00951, EC 3.6.1.21). Catalysed by ADP-sugar diphosphatase: NUDX14 (125192585).
  Starch <=> Dextrin. Starch <=> Dextrin + Maltose (R02112, EC 3.2.1.1, 3.2.1.2). Catalysed by alpha-amylase: AMY3 (125205474), 125219477, 125219716, 125219938, 125221843, 125223353, 125224116; beta-amylase: 125187424, 125194388, BAM2 (125204212), CT-BMY (125211247), BMY2 (125215771), 125219018, BAM7 (125223047).
  Maltodextrin <=> Maltose. Maltodextrin + H2O <=> Maltose (R11262, EC 3.2.1.1, 3.2.1.2). Catalysed by alpha-amylase: AMY3, 125219477, 125219716, 125219938, 125221843, 125223353, 125224116; beta-amylase: 125187424, 125194388, BAM2, CT-BMY, BMY2, 125219018, BAM7.
  Maltose <=> D-Glucose. Maltose + H2O <=> 2 D-Glucose (R00028, EC 3.2.1.20). Catalysed by alpha-glucosidase: 125208466.
  Maltose <=> D-Glucose. Amylose + n D-Glucose <=> n Maltose (R05196, EC 2.4.1.25). Catalysed by 4-alpha-glucanotransferase: 125198962, DPE1.
  6-Pyruvoyltetrahydropterin <=> 6-Lactoyl-5,6,7,8-tetrahydropterin. 6-Lactoyl-5,6,7,8-tetrahydropterin + NADP+ <=> 6-Pyruvoyltetrahydropterin + NADPH + H+ (R04285, EC 1.1.1.184). Catalysed by carbonyl reductase 1: 125187635, 125195832, 125202864, 125203292, 125221168.
  7,8-Dihydrobiopterin <=> Sepiapterin. 7,8-Dihydrobiopterin + NADP+ <=> Sepiapterin + NADPH + H+ (R02975, EC 1.1.1.184). Catalysed by carbonyl reductase 1: 125187635, 125195832, 125202864, 125203292, 125221168.
  4a-Hydroxytetrahydrobiopterin <=> Dihydrobiopterin. 4a-Hydroxytetrahydrobiopterin <=> Dihydrobiopterin + H2O (R04734, EC 4.2.1.96). Catalysed by 4a-hydroxytetrahydrobiopterin dehydratase: 125187077.
  Naringenin <=> Naringenin 7-O-beta-D-glucoside. Naringenin 7-O-beta-D-glucoside + H2O <=> Naringenin + beta-D-Glucose (R13081, EC 3.2.1.21). Catalysed by beta-glucosidase: 125186084, 125186158, 125188449, 125189033, 125201096, 125208177, 125214096, 125214871, 125215772, 125218487, 125221691, 125222516, 125222700; beta-glucosidase: 125193650, 125211001, 125211391.
  Apigenin <=> Luteolin. Apigenin + [Reduced NADPH---hemoprotein reductase] + Oxygen <=> Luteolin + [Oxidized NADPH---hemoprotein reductase] + H2O (R06537, EC 1.14.14.82). Catalysed by flavonoid 3'-monooxygenase: 125195331.
